One subsystem of NP_bin_55_pep (JianfengLiu1/Biohydrogen_GEMs_iMeta), a genome-scale metabolic model of an organism or community that the file does not name: 10 reactions and 5 genes.
The model file names no subsystems; reactions are grouped by the subsystem or pathway that their identifiers have in BiGG, VMH, KEGG or MetaCyc, so a group may be only a fragment of its pathway.

reaction | equation | compartment | EC | gene rule | PMID
Murein D,D-endopeptidase (murein4px4px4p) (periplasm) | H2O + Three disacharide linked murein units (tetrapeptide crosslinked tetrapeptide (A2pm->D-ala) & tetrapeptide corsslinked tetrapeptide (A2pm->D-ala)) (middle of chain) => Three disacharide linked murein units (tetrapeptide crosslinked tetrapeptide (A2pm->D-ala), one uncrosslinked tetrapaptide) (middle of chain) | periplasm | - | NP_bin_55_GM000766 | -
Murein lytic transglycosylase (murein4px4p4p) (periplasm) | Three disacharide linked murein units (tetrapeptide crosslinked tetrapeptide (A2pm->D-ala), one uncrosslinked tetrapaptide) (middle of chain) => N-Acetyl-D-glucosamine(anhydrous)N-Acetylmuramyl-tetrapeptide + Two disacharide linked murein units, tetrapeptide corsslinked tetrapeptide (A2pm->D-ala) (middle of chain) | periplasm | - | NP_bin_55_GM000729 | -
N-Acetyl-D-glucosamine(anhydrous)N-Acetylmuramyl-tetrapeptide amidase (periplasm) | N-Acetyl-D-glucosamine(anhydrous)N-Acetylmuramyl-tetrapeptide + H2O => L-alanine-D-glutamate-meso-2,6-diaminoheptanedioate-D-alanine + N-Acetyl-D-glucosamine(anhydrous)N-Acetylmuramic acid | periplasm | - | - | -
Tetrapeptide (LalaDgluMdapDala) transport via ABC system (periplasm) | L-alanine-D-glutamate-meso-2,6-diaminoheptanedioate-D-alanine [periplasm] + ATP [cytosol] + H2O [cytosol] => L-alanine-D-glutamate-meso-2,6-diaminoheptanedioate-D-alanine [cytosol] + ADP [cytosol] + H+ [cytosol] + Phosphate [cytosol] | several | - | - | -
Tetrapeptide L,D-carboxypeptidase | L-alanine-D-glutamate-meso-2,6-diaminoheptanedioate-D-alanine + H2O => L-alanine-D-glutamate-meso-2,6-diaminoheptanedioate + D-Alanine | cytosol | - | - | -
L-alanyl-gamma-D-glutamyl-meso-diaminopimelate hydrolase | L-alanine-D-glutamate-meso-2,6-diaminoheptanedioate + H2O => Meso-2,6-Diaminoheptanedioate + L-alanine-D-glutamate | cytosol | - | - | -
L-alanyl-gamma-glutamate epimerase | L-alanine-D-glutamate <=> L-alanine-L-glutamate | cytosol | 5.1.1.20 | NP_bin_55_GM000346 | -
L-alanyl-gamma-L-glutamate peptidase | L-alanine-L-glutamate + H2O => L-Alanine + L-Glutamate | cytosol | 3.4.13.18 | NP_bin_55_GM000275 or NP_bin_55_GM001314 | -
Murein D,D-endopeptidase (murein4px4p) (periplasm) | H2O + Two disacharide linked murein units, tetrapeptide corsslinked tetrapeptide (A2pm->D-ala) (middle of chain) => Two linked disacharide tetrapeptide murein units (uncrosslinked, middle of chain) | periplasm | - | NP_bin_55_GM000766 | -
Murein lytic transglycosylase (murein4p4p) (periplasm) | Two linked disacharide tetrapeptide murein units (uncrosslinked, middle of chain) => 2 N-Acetyl-D-glucosamine(anhydrous)N-Acetylmuramyl-tetrapeptide | periplasm | - | NP_bin_55_GM000729 | -

Genes: NP_bin_55_GM000346, NP_bin_55_GM000275, NP_bin_55_GM001314, NP_bin_55_GM000766, NP_bin_55_GM000729

Subsystem: Murein Recycling